Path2Models BMID000000141757: Pyrimidine metabolism
Organism: Lactobacillus salivarius (strain UCC118)
66 reactions and 72 genes.
The model assigns no subsystems; reactions are grouped by the KEGG pathway of their KEGG reaction, so a group may be only a fragment of its pathway. Arrows are two-way because the pipeline did not curate directions.

- UDP + ADP <-> ATP + UMP(2-) in the intracellular. ATP:UMP phosphotransferase (EC 2.7.4.14, 2.7.4.22, 2.7.4.25, 2.7.4.4), encoded by LSL_0561 or LSL_0900 or MetaCyc_GJDJ_630_MONOMER or MetaCyc_GJDJ_978_MONOMER.
- uracil + 5-phosphoribosyl diphosphate <-> diphosphate(3-) + UMP(2-) in the intracellular. UMP:diphosphate phospho-alpha-D-ribosyltransferase (EC 2.4.2.9), encoded by LSL_0593 or LSL_0827 or MetaCyc_GJDJ_663_MONOMER or MetaCyc_GJDJ_903_MONOMER.
- orotate + 5-phosphoribosyl diphosphate <-> diphosphate(3-) + orotidine 5'-phosphate(3-) in the intracellular. Orotidine-5'-phosphate:diphosphate phospho-alpha-D-ribosyl-transferase (EC 2.4.2.10), encoded by LSL_0831 or MetaCyc_GJDJ_908_MONOMER.
- H(+) + orotidine 5'-phosphate(3-) <-> CO(2) + UMP(2-) in the intracellular. orotidine-5'-phosphate carboxy-lyase (UMP-forming) (EC 4.1.1.23), encoded by LSL_0830 or MetaCyc_GJDJ_907_MONOMER.
- H(+) + ADP + UMP(2-) <-> uridine + ATP in the intracellular. ATP:uridine 5'-phosphotransferase (EC 2.7.1.48), encoded by LSL_0816 or MetaCyc_GJDJ_891_MONOMER.
- 2 H(+) + UDP + UMP(2-) <-> UTP (3-) + uridine in the intracellular. UTP:uridine 5'-phosphotransferase (EC 2.7.1.48), encoded by LSL_0816.
- H(+) + uridine + GTP <-> H(+) + GDP(2-) + UMP(2-) in the intracellular. GTP:uridine 5'-phosphotransferase (EC 2.7.1.48), encoded by LSL_0816 or MetaCyc_GJDJ_891_MONOMER.
- H(+) + cytidine + GTP <-> H(+) + GDP(2-) + CMP in the intracellular. GTP:cytidine 5'-phosphotransferase (EC 2.7.1.-, 2.7.1.48), encoded by LSL_0816.
- 2 H(+) + UMP(2-) + IDP <-> uridine + ITP(3-) in the intracellular. ITP:uridine 5'-phosphotransferase (EC 2.7.1.48), encoded by LSL_0816.
- 2 H(+) + CMP + IDP <-> cytidine + ITP(3-) in the intracellular. ITP:cytidine 5'-phosphotransferase (EC 2.7.1.48), encoded by LSL_0816.
- H(+) + CMP + ADP <-> ATP + cytidine in the intracellular. ATP:cytidine 5'-phosphotransferase (EC 2.7.1.-, 2.7.1.48, 2.7.1.76), encoded by LSL_0816.
- 2 H(+) + UDP + CMP <-> UTP (3-) + cytidine in the intracellular. UTP:cytidine 5'-phosphotransferase (EC 2.7.1.48), encoded by LSL_0816.
- H(+) + CMP + dADP <-> dATP + cytidine in the intracellular. dATP:cytidine 5'-phosphotransferase (EC 2.7.1.48), encoded by LSL_0816.
- 2 H(+) + CMP + dGDP <-> cytidine + dGTP(3-) in the intracellular. dGTP:cytidine 5'-phosphotransferase (EC 2.7.1.48), encoded by LSL_0816.
- 2 H(+) + dTDP + CMP <-> cytidine + dTTP(3-) in the intracellular. dTTP:cytidine 5'-phosphotransferase (EC 2.7.1.48), encoded by LSL_0816.
- 2 H(+) + CMP + dCDP <-> cytidine + dCTP(3-) in the intracellular. dCTP:cytidine 5'-phosphotransferase (EC 2.7.1.48), encoded by LSL_0816.
- 2 H(+) + CMP + dUDP <-> cytidine + dUTP(3-) in the intracellular. dUTP:cytidine 5'-phosphotransferase (EC 2.7.1.48), encoded by LSL_0816.
- H(+) + H2O + cytidine <-> NH4(+) + uridine in the intracellular. Cytidine aminohydrolase (EC 3.5.4.5), no gene assigned.
- 2 H(+) + CTP(3-) + ADP + phosphate <-> UTP (3-) + NH4(+) + ATP in the intracellular. UTP:ammonia ligase (ADP-forming) (EC 6.3.4.2), encoded by LSL_0342.
- H(+) + H2O + dCMP(2-) <-> NH4(+) + dUMP in the intracellular. dCMP aminohydrolase (EC 3.5.4.12, 3.5.4.14), encoded by LSL_0679.
- H2O + dUTP(3-) <-> H(+) + diphosphate(3-) + dUMP in the intracellular. dUTP nucleotidohydrolase (EC 3.6.1.19, 3.6.1.23), encoded by LSL_1251 or LSL_1102 or MetaCyc_GJDJ_1332_MONOMER.
- dUDP + ADP <-> dUMP + ATP in the intracellular. ATP:dUMP phosphotransferase (EC 2.7.4.14, 2.7.4.22, 2.7.4.25, 2.7.4.4, 2.7.4.9, 2.7.4.-), encoded by LSL_1224.
- H(+) + dUMP + ADP <-> ATP + 2'-deoxyuridine in the intracellular. ATP:deoxyuridine 5'-phosphotransferase (EC 2.7.1.21, 2.7.1.76), encoded by LSL_0589 or MetaCyc_GJDJ_659_MONOMER.
- 2'-deoxyuridine + phosphate <-> uracil + 2-deoxy-alpha-D-ribose 1-phosphate(2-) in the intracellular. deoxyuridine:orthophosphate 2-deoxy-D-ribosyltransferase (EC 2.4.2.1, 2.4.2.2, 2.4.2.23, 2.4.2.4), no gene assigned.
- thymidine + phosphate <-> thymine + 2-deoxy-alpha-D-ribose 1-phosphate(2-) in the intracellular. thymidine:phosphate deoxy-alpha-D-ribosyltransferase (EC 2.4.2.2, 2.4.2.4), no gene assigned.
- thymidine + nucleobase <-> 2'-deoxynucleoside + thymine in the intracellular. Nucleoside:purine(pyrimidine) deoxy-D-ribosyltransferase (EC 2.4.2.6), encoded by LSL_1643.
- uridine + phosphate <-> uracil + alpha-D-ribose 1-phosphate(2-) in the intracellular. Uridine:phosphate alpha-D-ribosyltransferase (EC 2.4.2.2, 2.4.2.3), no gene assigned.
- H(+) + H2O + cytosine <-> NH4(+) + uracil in the intracellular. Cytosine aminohydrolase (EC 3.5.4.1), encoded by MetaCyc_GJDJ_1310_MONOMER.
- H(+) + H2O + 2'-deoxycytidine <-> NH4(+) + 2'-deoxyuridine in the intracellular. Deoxycytidine aminohydrolase (EC 3.5.4.14, 3.5.4.5), no gene assigned.
- H(+) + H2O + dCTP(3-) <-> NH4(+) + dUTP(3-) in the intracellular. dCTP aminohydrolase (EC 3.5.4.13, 3.5.4.14), no gene assigned.
- 2 H(+) + dUDP + UMP(2-) <-> uridine + dUTP(3-) in the intracellular. dUTP:uridine 5'-phosphotransferase (EC 2.7.1.48), encoded by LSL_0816.
- thioredoxin disulfide + H2O + dUTP(3-) <-> UTP (3-) + thioredoxin in the intracellular. 2'-Deoxyuridine 5'-triphosphate:oxydized-thioredoxin 2'-oxidoreductase (EC 1.17.4.2), encoded by LSL_1332.
- thioredoxin + UDP <-> thioredoxin disulfide + H2O + dUDP in the intracellular. 2'-Deoxyuridine 5'-diphosphate:oxidized-thioredoxin 2'-oxidoreductase (EC 1.17.4.1), encoded by LSL_1232 or LSL_1233 or MetaCyc_GJDJ_1314_MONOMER or MetaCyc_GJDJ_1315_MONOMER.
- H(+) + ATP + dUDP <-> dUTP(3-) + ADP in the intracellular. ATP:dUDP phosphotransferase (EC 2.7.4.6), encoded by LSL_1414 or LSL_1936.
- H(+) + thioredoxin disulfide + NADPH <-> thioredoxin + NADP(+) in the intracellular. NADPH:oxidized-thioredoxin oxidoreductase (EC 1.6.4.5, 1.8.1.9), encoded by LSL_0439 or LSL_1722 or MetaCyc_GJDJ_482_MONOMER or MetaCyc_GJDJ_1831_MONOMER.
- thioredoxin + CTP(3-) <-> thioredoxin disulfide + H2O + dCTP(3-) in the intracellular. 2'-Deoxyuridine 5'-triphosphate:oxydized-thioredoxin 2'-oxidoreductase (EC 1.17.4.2), encoded by LSL_1332.
- 2 H(+) + dCDP + UMP(2-) <-> uridine + dCTP(3-) in the intracellular. dCTP:uridine 5'-phosphotransferase (EC 2.7.1.48), encoded by LSL_0816.
- H(+) + ATP + dCDP <-> dCTP(3-) + ADP in the intracellular. ATP:dCDP phosphotransferase (EC 2.7.4.6), encoded by LSL_1414 or LSL_1936 or MetaCyc_GJDJ_2084_MONOMER.
- diphosphate(3-) + DNA <-> dCTP(3-) + DNA in the intracellular. Deoxycytidine triphosphate:DNA deoxynucleotidyltransferase (DNA-directed) (EC 2.7.7.7), encoded by LSL_0002 or LSL_0488 or LSL_0567 or LSL_0681 or LSL_0865 or LSL_1149 or LSL_1223 or LSL_1228.
- diphosphate(3-) + DNA <-> dTTP(3-) + DNA in the intracellular. deoxythymidine triphosphate:DNA deoxynucleotidyltransferase (DNA-directed) (EC 2.7.7.7), encoded by LSL_0002 or LSL_0488 or LSL_0567 or LSL_0681 or LSL_0865 or LSL_1149 or LSL_1223 or LSL_1228.
- 2 H(+) + dTDP + UMP(2-) <-> uridine + dTTP(3-) in the intracellular. dTTP:uridine 5'-phosphotransferase (EC 2.7.1.48), encoded by LSL_0816.
- H(+) + dTDP + ATP <-> dTTP(3-) + ADP in the intracellular. ATP:dTDP phosphotransferase (EC 2.7.4.6), encoded by LSL_1414 or LSL_1936 or MetaCyc_GJDJ_2084_MONOMER.
- H(+) + dADP + UMP(2-) <-> dATP + uridine in the intracellular. dATP:uridine 5'-phosphotransferase (EC 2.7.1.48), encoded by LSL_0816.
- 2 H(+) + dGDP + UMP(2-) <-> uridine + dGTP(3-) in the intracellular. dGTP:uridine 5'-phosphotransferase (EC 2.7.1.48), encoded by LSL_0816.
- thioredoxin + CDP <-> thioredoxin disulfide + H2O + dCDP in the intracellular. 2'-Deoxycytidine diphosphate:oxidized-thioredoxin 2'-oxidoreductase (EC 1.17.4.1), encoded by LSL_1232 or LSL_1233.
- dCDP + ADP <-> dCMP(2-) + ATP in the intracellular. ATP:dCMP phosphotransferase (EC 2.7.4.14, 2.7.4.25, 2.7.4.-), encoded by LSL_0900 or MetaCyc_GJDJ_978_MONOMER.
- H2O + dCDP <-> H(+) + dCMP(2-) + phosphate in the intracellular. dCDP nucleotidohydrolase (EC 3.6.1.12, 3.6.1.15, 3.6.1.19, 3.6.1.6, 3.6.1.9), encoded by LSL_0900.
- diphosphate(3-) + A 3'-phosphopolynucleotide <-> UTP (3-) + A 3'-phosphopolynucleotide in the intracellular. UTP:RNA uridylyltransferase (EC 2.7.7.48, 2.7.7.52, 2.7.7.6), encoded by LSL_0197 or LSL_0198 or LSL_0341 or LSL_0612 or LSL_1409.
- A 3'-phosphopolynucleotide + CTP(3-) <-> diphosphate(3-) + A 3'-phosphopolynucleotide in the intracellular. CTP:RNA cytidylyltransferase (DNA-directed) (EC 2.7.7.48, 2.7.7.6), encoded by LSL_0197 or LSL_0198 or LSL_0341 or LSL_0612 or LSL_1409.
- H(+) + diphosphate(3-) + UMP(2-) <-> UTP (3-) + H2O in the intracellular. Uridine triphosphate pyrophosphohydrolase (EC 3.1.3.31, 3.1.4.1, 3.6.1.19, 3.6.1.23, 3.6.1.8, 3.6.1.9), encoded by LSL_1102.
- H(+) + UDP + ATP <-> UTP (3-) + ADP in the intracellular. ATP:UDP phosphotransferase (EC 2.7.4.6), encoded by LSL_1414 or LSL_1936 or MetaCyc_GJDJ_2084_MONOMER.
- 2 H(+) + CTP(3-) + ADP + L-glutamate + phosphate <-> UTP (3-) + H2O + ATP + L-glutamine zwitterion in the intracellular. UTP:L-glutamine amido-ligase (ADP-forming) (EC 6.3.4.2), encoded by LSL_0342 or MetaCyc_GJDJ_367_MONOMER.
- H2O + 2 ATP + L-glutamine zwitterion + bicarbonate <-> 2 H(+) + carbamoyl phosphate(2-) + 2 ADP + L-glutamate + phosphate in the intracellular. hydrogen-carbonate:L-glutamine amido-ligase (ADP-forming, carbamate-phosphorylating) (EC 6.3.5.5), encoded by LSL_0192 or LSL_0193 or LSL_0829 or MetaCyc_GJDJ_213_MONOMER or MetaCyc_GJDJ_214_MONOMER or MetaCyc_GJDJ_905_MONOMER.
- H(+) + N-carbamoyl-L-aspartate(2-) + phosphate <-> carbamoyl phosphate(2-) + L-aspartate(1-) in the intracellular. carbamoyl-phosphate:L-aspartate carbamoyltransferase (EC 2.1.3.2), encoded by LSL_0190 or MetaCyc_GJDJ_211_MONOMER.
- H2O + pseudouridine 5'-phosphate(2-) <-> uracil + D-ribose 5-phosphate in the intracellular. uracil hydro-lyase (adding D-ribose 5-phosphate;pseudouridine-5'-phosphate-forming) (EC 3.2.-.-, 4.2.1.70), encoded by MetaCyc_GJDJ_510_MONOMER or MetaCyc_GJDJ_643_MONOMER or MetaCyc_GJDJ_902_MONOMER or MetaCyc_GJDJ_1018_MONOMER or MetaCyc_GJDJ_1391_MONOMER or MetaCyc_GJDJ_1556_MONOMER or MetaCyc_GJDJ_1581_MONOMER.
- (6R)-5,10-methylenetetrahydrofolate + dUMP <-> dTMP + dihydrofolate(2-) in the intracellular. 5,10-Methylenetetrahydrofolate:dUMP C-methyltransferase (EC 2.1.1.45), encoded by LSL_0708 or MetaCyc_GJDJ_781_MONOMER.
- dTDP + ADP <-> dTMP + ATP in the intracellular. ATP:dTMP phosphotransferase (EC 2.7.4.12, 2.7.4.9), encoded by LSL_1224 or MetaCyc_GJDJ_1305_MONOMER.
- H(+) + dTMP + ADP <-> ATP + thymidine in the intracellular. ATP:thymidine 5'-phosphotransferase (EC 2.7.1.21), encoded by LSL_0589 or MetaCyc_GJDJ_659_MONOMER.
- orotate + succinate(2-) <-> (S)-dihydroorotate + fumarate(2-) in the intracellular. (S)-dihydroorotate:fumarate oxidoreductase (EC 1.3.98.1), encoded by LSL_0194.
- H2O + (S)-dihydroorotate <-> H(+) + N-carbamoyl-L-aspartate(2-) in the intracellular. (S)-dihydroorotate amidohydrolase (EC 3.5.2.3), encoded by LSL_0191 or MetaCyc_GJDJ_212_MONOMER.
- orotate + a quinol <-> a quinone + (S)-dihydroorotate in the intracellular. (S)-dihydroorotate:quinone oxidoreductase (EC 1.3.5.2), encoded by LSL_0194.
- H(+) + NADH(2-) + orotate <-> (S)-dihydroorotate + NAD(+) in the intracellular. (S)-dihydroorotate:NAD+ oxidoreductase (EC 1.3.1.14, 1.3.3.2, 1.3.99.11), encoded by LSL_0194 or MetaCyc_GJDJ_215_MONOMER.
- H(+) + pseudouridine 5'-phosphate(2-) + ADP <-> ATP + pseudouridine in the intracellular. ATP:pseudouridine 5'-phosphotransferase (EC 2.7.1.83), no gene assigned.
- H(+) + CDP + ATP <-> CTP(3-) + ADP in the intracellular. ATP:CDP phosphotransferase (EC 2.7.4.3, 2.7.4.6), encoded by LSL_1414 or LSL_1936 or MetaCyc_GJDJ_2084_MONOMER.
- H2O + CTP(3-) <-> H(+) + CDP + phosphate in the intracellular. CTP phosphohydrolase (EC 3.1.3.2, 3.1.3.8, 3.1.4.16, 3.1.4.37, 3.6.1.15, 3.6.1.28, 3.6.1.3, 3.6.1.5, 3.6.1.6, 3.6.1.9, 3.6.3.44, 3.6.4.1, 3.6.4.12, 3.6.4.13, 3.6.4.2, 3.6.4.8, 3.6.4.9), no gene assigned.
- CDP + ADP <-> ATP + CMP in the intracellular. ATP:CMP phosphotransferase (EC 2.7.4.14, 2.7.4.25, 2.7.4.3), encoded by LSL_0900 or MetaCyc_GJDJ_978_MONOMER.